Pathway: Metabolic pathways - Saccharophagus degradans (part 3 of 7)
KEGG pathway sde01100
Organism: Saccharophagus degradans (Prokaryotes > Bacteria > other Gammaproteobacteria > Saccharophagus)
Derived from the reference map by orthology, which does not show that the pathway is active here.

NAD biosynthesis, aspartate => quinolinate => NAD (module M00115, complete in this genome)
2) Iminoaspartate <=> Quinolinate. Quinolinate + 2 H2O + Orthophosphate <=> Iminoaspartate + Glycerone phosphate (R04292, EC 2.5.1.72). Catalysed by quinolinate synthase: Sde_2524.
3) Quinolinate <=> Nicotinate D-ribonucleotide. Nicotinate D-ribonucleotide + Diphosphate + CO2 <=> Quinolinate + 5-Phospho-alpha-D-ribose 1-diphosphate (R03348, EC 2.4.2.19). Catalysed by nicotinate-nucleotide pyrophosphorylase (carboxylating): Sde_0874.
4) Nicotinate D-ribonucleotide <=> Deamino-NAD+. ATP + Nicotinate D-ribonucleotide <=> Diphosphate + Deamino-NAD+ (R03005, EC 2.7.7.18). Catalysed by nicotinate-nucleotide adenylyltransferase: Sde_3344.
5) Deamino-NAD+ <=> NAD+. ATP + Deamino-NAD+ + L-Glutamine + H2O <=> AMP + Diphosphate + NAD+ + L-Glutamate (R00257, EC 6.3.5.1). Catalysed by NAD+ synthase (glutamine-hydrolysing): Sde_2553.

Coenzyme A biosynthesis, pantothenate => CoA (module M00120, complete in this genome)
1) Pantothenate <=> D-4'-Phosphopantothenate. ATP + Pantothenate <=> ADP + D-4'-Phosphopantothenate (R03018, EC 2.7.1.33). Catalysed by type III pantothenate kinase: Sde_0916.
2) D-4'-Phosphopantothenate <=> (R)-4'-Phosphopantothenoyl-L-cysteine. CTP + D-4'-Phosphopantothenate + L-Cysteine <=> CMP + Diphosphate + (R)-4'-Phosphopantothenoyl-L-cysteine (R04231, EC 6.3.2.5). Catalysed by phosphopantothenoylcysteine decarboxylase / phosphopantothenate---cysteine ligase: Sde_3677.
3) (R)-4'-Phosphopantothenoyl-L-cysteine <=> Pantetheine 4'-phosphate. (R)-4'-Phosphopantothenoyl-L-cysteine <=> Pantetheine 4'-phosphate + CO2 (R03269, EC 4.1.1.36). Catalysed by phosphopantothenoylcysteine decarboxylase / phosphopantothenate---cysteine ligase: Sde_3677.
4) Pantetheine 4'-phosphate <=> Dephospho-CoA. ATP + Pantetheine 4'-phosphate <=> Diphosphate + Dephospho-CoA (R03035, EC 2.7.7.3). Catalysed by pantetheine-phosphate adenylyltransferase: Sde_3599.
5) Dephospho-CoA <=> CoA. ATP + Dephospho-CoA <=> ADP + CoA (R00130, EC 2.7.1.24). Catalysed by dephospho-CoA kinase: Sde_0860.

Biotin biosynthesis, pimeloyl-ACP/CoA => biotin (module M00123, complete in this genome)
1) Pimeloyl-[acyl-carrier protein] <=> 8-Amino-7-oxononanoate. Pimeloyl-[acyl-carrier protein] + L-Alanine <=> 8-Amino-7-oxononanoate + Acyl-carrier protein + CO2 (R10124, EC 2.3.1.47). Catalysed by 8-amino-7-oxononanoate synthase: Sde_3138.
2) New starting compound: Pimeloyl-CoA <=> 8-Amino-7-oxononanoate. Pimeloyl-CoA + L-Alanine <=> 8-Amino-7-oxononanoate + CoA + CO2 (R03210, EC 2.3.1.47). Catalysed by 8-amino-7-oxononanoate synthase: Sde_3138.
3) 8-Amino-7-oxononanoate <=> 7,8-Diaminononanoate. S-Adenosyl-L-methionine + 8-Amino-7-oxononanoate <=> S-Adenosyl-4-methylthio-2-oxobutanoate + 7,8-Diaminononanoate (R03231, EC 2.6.1.62). Catalysed by adenosylmethionine---8-amino-7-oxononanoate aminotransferase: Sde_2227.
4) 7,8-Diaminononanoate <=> Dethiobiotin. ATP + 7,8-Diaminononanoate + CO2 <=> ADP + Orthophosphate + Dethiobiotin (R03182, EC 6.3.3.3). Catalysed by dethiobiotin synthetase: Sde_3135.
5) Dethiobiotin <=> Biotin. Dethiobiotin + Sulfur donor + 2 S-Adenosyl-L-methionine + 2 e- + 2 H+ <=> Biotin + 2 L-Methionine + 2 5'-Deoxyadenosine (R01078, EC 2.8.1.6). Catalysed by biotin synthase: Sde_3139.

Molybdenum cofactor biosynthesis, GTP => molybdenum cofactor (module M00880, complete in this genome)
1) GTP <=> (8S)-3',8-Cyclo-7,8-dihydroguanosine 5'-triphosphate. GTP + S-Adenosyl-L-methionine + Reduced acceptor <=> (8S)-3',8-Cyclo-7,8-dihydroguanosine 5'-triphosphate + 5'-Deoxyadenosine + L-Methionine + Acceptor (R09394, EC 4.1.99.22). Catalysed by GTP 3',8-cyclase: Sde_2357.
2) (8S)-3',8-Cyclo-7,8-dihydroguanosine 5'-triphosphate <=> Precursor Z. (8S)-3',8-Cyclo-7,8-dihydroguanosine 5'-triphosphate + H2O <=> Precursor Z + Diphosphate (R11372, EC 4.6.1.17). Catalysed by cyclic pyranopterin monophosphate synthase: Sde_2608.
3) Precursor Z <=> Molybdopterin. Precursor Z + 2 Thiocarboxy-[sulfur-carrier protein] <=> Molybdopterin + 2 Sulfur-carrier protein (R09395, EC 2.8.1.12). Catalysed by molybdopterin synthase catalytic subunit: Sde_2610.
4) Molybdopterin <=> Adenylated molybdopterin. ATP + Molybdopterin <=> Diphosphate + Adenylated molybdopterin (R09726, EC 2.7.7.75). Catalysed by molybdopterin adenylyltransferase: Sde_2358.
5) Adenylated molybdopterin <=> Molybdoenzyme molybdenum cofactor. Adenylated molybdopterin + Molybdate <=> Molybdoenzyme molybdenum cofactor + AMP + H2O (R09735, EC 2.10.1.1). Catalysed by molybdopterin molybdotransferase: Sde_2359.

Adenine ribonucleotide biosynthesis, IMP => ADP,ATP (module M00049, complete in this genome)
1) IMP <=> N6-(1,2-Dicarboxyethyl)-AMP. GTP + IMP + L-Aspartate <=> GDP + Orthophosphate + N6-(1,2-Dicarboxyethyl)-AMP (R01135, EC 6.3.4.4). Catalysed by adenylosuccinate synthase: Sde_2661.
2) N6-(1,2-Dicarboxyethyl)-AMP <=> AMP. N6-(1,2-Dicarboxyethyl)-AMP <=> Fumarate + AMP (R01083, EC 4.3.2.2). Catalysed by adenylosuccinate lyase: Sde_1675.
3) AMP <=> ADP. ATP + AMP <=> 2 ADP (R00127, EC 2.7.4.3). Catalysed by adenylate kinase: Sde_2235.
4) ADP <=> ATP. ATP + NDP <=> ADP + Nucleoside triphosphate (R00331, EC 2.7.4.6). Catalysed by nucleoside-diphosphate kinase: Sde_1430.

CMP-KDO biosynthesis, ribulose-5P => CMP-KDO (module M00063, complete in this genome)
1) D-Ribulose 5-phosphate <=> D-Arabinose 5-phosphate. D-Arabinose 5-phosphate <=> D-Ribulose 5-phosphate (R01530, EC 5.3.1.13). Catalysed by arabinose-5-phosphate isomerase: Sde_3174.
2) D-Arabinose 5-phosphate <=> 3-Deoxy-D-manno-octulosonate 8-phosphate. 3-Deoxy-D-manno-octulosonate 8-phosphate + Orthophosphate <=> Phosphoenolpyruvate + D-Arabinose 5-phosphate + H2O (R03254, EC 2.5.1.55). Catalysed by 2-dehydro-3-deoxyphosphooctonate aldolase (KDO 8-P synthase): Sde_1244.
3) 3-Deoxy-D-manno-octulosonate 8-phosphate <=> 3-Deoxy-D-manno-octulosonate. 3-Deoxy-D-manno-octulosonate 8-phosphate + H2O <=> 3-Deoxy-D-manno-octulosonate + Orthophosphate (R03350, EC 3.1.3.45). Catalysed by 3-deoxy-D-manno-octulosonate 8-phosphate phosphatase (KDO 8-P phosphatase): Sde_3175.
4) 3-Deoxy-D-manno-octulosonate <=> CMP-3-deoxy-D-manno-octulosonate. CTP + 3-Deoxy-D-manno-octulosonate <=> Diphosphate + CMP-3-deoxy-D-manno-octulosonate (R03351, EC 2.7.7.38). Catalysed by 3-deoxy-manno-octulosonate cytidylyltransferase (CMP-KDO synthetase): Sde_2058.

Glycine cleavage system (module M00621, complete in this genome)
1) Glycine + Lipoylprotein <=> [Protein]-S8-aminomethyldihydrolipoyllysine + CO2 (R03425, EC 1.4.4.2). Catalysed by glycine cleavage system P protein (glycine dehydrogenase): Sde_2476.
2) [Protein]-S8-aminomethyldihydrolipoyllysine + Tetrahydrofolate <=> Dihydrolipoylprotein + 5,10-Methylenetetrahydrofolate + Ammonia (R04125, EC 2.1.2.10). Catalysed by glycine cleavage system T protein (aminomethyltransferase): Sde_0338.
3) Dihydrolipoylprotein <=> Lipoylprotein. Dihydrolipoylprotein + NAD+ <=> Lipoylprotein + NADH + H+ (R03815, EC 1.8.1.4). Catalysed by dihydrolipoyl dehydrogenase: Sde_2104.
4) From the substrate of step 2: Glycine + Tetrahydrofolate <=> Ammonia + 5,10-Methylenetetrahydrofolate. Glycine + Tetrahydrofolate + NAD+ <=> 5,10-Methylenetetrahydrofolate + Ammonia + CO2 + NADH + H+ (R01221, EC 1.4.1.27). Catalysed by glycine cleavage system P protein (glycine dehydrogenase): Sde_2476; dihydrolipoyl dehydrogenase: Sde_2104; glycine cleavage system T protein (aminomethyltransferase): Sde_0338; glycine cleavage system H protein: Sde_0339.

Galactose degradation, Leloir pathway, galactose => alpha-D-glucose-1P (module M00632, complete in this genome)
1) D-Galactose <=> alpha-D-Galactose (R10619, EC 5.1.3.3). Catalysed by aldose 1-epimerase: Sde_0788, Sde_1187.
2) alpha-D-Galactose <=> alpha-D-Galactose 1-phosphate. ATP + alpha-D-Galactose <=> ADP + alpha-D-Galactose 1-phosphate (R01092, EC 2.7.1.6). Catalysed by galactokinase: Sde_1097.
3) alpha-D-Galactose 1-phosphate + UDP-glucose <=> UDP-alpha-D-galactose + D-Glucose 1-phosphate. UDP-glucose + alpha-D-Galactose 1-phosphate <=> D-Glucose 1-phosphate + UDP-alpha-D-galactose (R00955, EC 2.7.7.12). Catalysed by UDPglucose--hexose-1-phosphate uridylyltransferase: Sde_1098.
4) UDP-alpha-D-galactose <=> UDP-glucose. UDP-glucose <=> UDP-alpha-D-galactose (R00291, EC 5.1.3.2). Catalysed by UDP-glucose 4-epimerase: Sde_0734.

Leucine biosynthesis, 2-oxoisovalerate => 2-oxoisocaproate (module M00432, complete in this genome)
1) 3-Methyl-2-oxobutanoic acid + Acetyl-CoA <=> alpha-Isopropylmalate. alpha-Isopropylmalate + CoA <=> Acetyl-CoA + 3-Methyl-2-oxobutanoic acid + H2O (R01213, EC 2.3.3.13). Catalysed by 2-isopropylmalate synthase: Sde_2298, Sde_2523.
2) alpha-Isopropylmalate => (2R,3S)-3-Isopropylmalate. alpha-Isopropylmalate <=> 2-Isopropylmaleate + H2O (R03968, EC 4.2.1.33). Catalysed by 3-isopropylmalate/(R)-2-methylmalate dehydratase large subunit: Sde_2086; 3-isopropylmalate/(R)-2-methylmalate dehydratase small subunit: Sde_2085. Then: (2R,3S)-3-Isopropylmalate <=> 2-Isopropylmaleate + H2O (R04001, EC 4.2.1.33). Catalysed by 3-isopropylmalate/(R)-2-methylmalate dehydratase large subunit: Sde_2086; 3-isopropylmalate/(R)-2-methylmalate dehydratase small subunit: Sde_2085.
3) (2R,3S)-3-Isopropylmalate <=> 4-Methyl-2-oxopentanoate. (2R,3S)-3-Isopropylmalate + NAD+ <=> (2S)-2-Isopropyl-3-oxosuccinate + NADH + H+ (R04426, EC 1.1.1.85). Catalysed by 3-isopropylmalate dehydrogenase: Sde_2084. Then: 4-Methyl-2-oxopentanoate + CO2 <=> (2S)-2-Isopropyl-3-oxosuccinate (R01652). Non-enzymatic.

Fatty acid biosynthesis, initiation (module M00082, complete in this genome)
1) Acetyl-CoA <=> Malonyl-CoA. ATP + Acetyl-CoA + HCO3- <=> ADP + Orthophosphate + Malonyl-CoA (R00742, EC 6.4.1.2). Catalysed by acetyl-CoA carboxylase, biotin carboxylase subunit: Sde_0811; acetyl-CoA carboxylase carboxyl transferase subunit alpha: Sde_1107; acetyl-CoA carboxylase carboxyl transferase subunit beta: Sde_2077; acetyl-CoA carboxylase biotin carboxyl carrier protein: Sde_0812.
2) Malonyl-CoA <=> Malonyl-[acyl-carrier protein]. Malonyl-CoA + Acyl-carrier protein <=> CoA + Malonyl-[acyl-carrier protein] (R01626, EC 2.3.1.39). Catalysed by [acyl-carrier-protein] S-malonyltransferase: Sde_1628.
3) From the substrate of step 1: Acetyl-CoA <=> Acetyl-[acyl-carrier protein]. Reaction R01624. No gene is listed for this step.
4) Acetyl-[acyl-carrier protein] + Malonyl-[acyl-carrier protein] <=> Acetoacetyl-[acp]. Reaction R04355 (Sde_0998, Sde_1631, fabB), as in step 1 of module M00083.
  Alternative to steps 3-4: Acetyl-CoA + Malonyl-[acyl-carrier protein] <=> Acetoacetyl-[acp]. Acetyl-CoA + Malonyl-[acyl-carrier protein] <=> Acetoacetyl-[acp] + CoA + CO2 (R10707, EC 2.3.1.180). Catalysed by 3-oxoacyl-[acyl-carrier-protein] synthase III: Sde_0626; acetoacetyl-[acyl-carrier protein] synthase: Sde_1603.

Glycogen biosynthesis, glucose-1P => glycogen/starch (module M00854, complete in this genome)
1) D-Glucose 1-phosphate <=> UDP-glucose. UTP + D-Glucose 1-phosphate <=> Diphosphate + UDP-glucose (R00289, EC 2.7.7.9). Catalysed by UTP--glucose-1-phosphate uridylyltransferase: Sde_1000.
2) UDP-glucose <=> Amylose. Reaction R00292. No gene is listed for this step.
3) From the substrate of step 1: D-Glucose 1-phosphate <=> ADP-glucose. ATP + D-Glucose 1-phosphate <=> Diphosphate + ADP-glucose (R00948, EC 2.7.7.27). Catalysed by glucose-1-phosphate adenylyltransferase: Sde_0990.
4) ADP-glucose <=> Amylose. ADP-glucose + Amylose <=> ADP + Amylose (R02421, EC 2.4.1.21). Catalysed by starch synthase: Sde_0991.
5) Amylose <=> Starch (R02110, EC 2.4.1.18). Catalysed by 1,4-alpha-glucan branching enzyme: Sde_0987.

Lipoic acid biosynthesis, plants and bacteria, octanoyl-ACP => dihydrolipoyl-E2/H (module M00881, complete in this genome)
1) Octanoyl-[acp] <=> [Lipoyl-carrier protein E2]-N6-octanoyl-L-lysine. Octanoyl-[acp] + Lipoyl-carrier protein E2 <=> [Lipoyl-carrier protein E2]-N6-octanoyl-L-lysine + Acyl-carrier protein (R12427, EC 2.3.1.181). Catalysed by lipoyl(octanoyl) transferase: Sde_3335.
2) [Lipoyl-carrier protein E2]-N6-octanoyl-L-lysine <=> Enzyme N6-(dihydrolipoyl)lysine. [Lipoyl-carrier protein E2]-N6-octanoyl-L-lysine + [Fe-S] cluster scaffold protein carrying a [4Fe-4S]2+ cluster + 2 S-Adenosyl-L-methionine + 2 Reduced [2Fe-2S] ferredoxin + 8 H+ <=> Enzyme N6-(dihydrolipoyl)lysine + [Fe-S] cluster scaffold protein + 2 Hydrogen sulfide + 4 Fe2+ + 2 L-Methionine + 2 5'-Deoxyadenosine + 2 Oxidized [2Fe-2S] ferredoxin (R12423, EC 2.8.1.8). Catalysed by lipoyl synthase: Sde_3334.
3) From the substrate of step 1: Octanoyl-[acp] <=> [Glycine cleavage system H]-N6-octanoyl-L-lysine. Octanoyl-[acp] + Glycine cleavage system H <=> [Glycine cleavage system H]-N6-octanoyl-L-lysine + Acyl-carrier protein (R12428, EC 2.3.1.181). Catalysed by lipoyl(octanoyl) transferase: Sde_3335.
4) [Glycine cleavage system H]-N6-octanoyl-L-lysine <=> Dihydrolipoylprotein. [Glycine cleavage system H]-N6-octanoyl-L-lysine + [Fe-S] cluster scaffold protein carrying a [4Fe-4S]2+ cluster + 2 S-Adenosyl-L-methionine + 2 Reduced [2Fe-2S] ferredoxin + 8 H+ <=> Dihydrolipoylprotein + [Fe-S] cluster scaffold protein + 2 Hydrogen sulfide + 4 Fe2+ + 2 L-Methionine + 2 5'-Deoxyadenosine + 2 Oxidized [2Fe-2S] ferredoxin (R12424, EC 2.8.1.8). Catalysed by lipoyl synthase: Sde_3334.

UDP-MurNAc biosynthesis, anhMurNAc => UDP-MurNAc (module M00996, complete in this genome)
1) 1,6-Anhydro-N-acetyl-beta-muramate <=> N-Acetylmuramic acid 6-phosphate. ATP + 1,6-Anhydro-N-acetyl-beta-muramate + H2O <=> ADP + N-Acetylmuramic acid 6-phosphate (R12755, EC 2.7.1.170). Catalysed by anhydro-N-acetylmuramic acid kinase: Sde_1086.
2) N-Acetylmuramic acid 6-phosphate <=> N-Acetylmuramate. N-Acetylmuramic acid 6-phosphate + H2O <=> N-Acetylmuramate + Orthophosphate (R11785, EC 3.1.3.105). Catalysed by N-acetyl-D-muramate 6-phosphate phosphatase: Sde_2151.
3) N-Acetylmuramate <=> N-Acetylmuramic acid alpha-1-phosphate. N-Acetylmuramate + ATP <=> N-Acetylmuramic acid alpha-1-phosphate + ADP (R11024, EC 2.7.1.221). Catalysed by N-acetylmuramate 1-kinase: Sde_0741.
4) N-Acetylmuramic acid alpha-1-phosphate <=> UDP-N-acetylmuramate. N-Acetylmuramic acid alpha-1-phosphate + UTP <=> UDP-N-acetylmuramate + Diphosphate (R11025, EC 2.7.7.99). Catalysed by N-acetyl-alpha-D-muramate 1-phosphate uridylyltransferase: Sde_0742.

Serine biosynthesis, glycerate-3P => serine (module M00020, complete in this genome)
1) 3-Phospho-D-glycerate <=> 3-Phosphonooxypyruvate. 3-Phospho-D-glycerate + NAD+ <=> 3-Phosphonooxypyruvate + NADH + H+ (R01513, EC 1.1.1.95). Catalysed by D-3-phosphoglycerate dehydrogenase / 2-oxoglutarate reductase: Sde_1333, Sde_3388.
2) 3-Phosphonooxypyruvate <=> O-Phospho-L-serine. O-Phospho-L-serine + 2-Oxoglutarate <=> 3-Phosphonooxypyruvate + L-Glutamate (R04173, EC 2.6.1.52). Catalysed by phosphoserine aminotransferase: Sde_1332.
3) O-Phospho-L-serine <=> L-Serine. O-Phospho-L-serine + H2O <=> L-Serine + Orthophosphate (R00582, EC 3.1.3.3). Catalysed by phosphoserine phosphatase: Sde_1075; phosphoserine / homoserine phosphotransferase: Sde_1670.

Proline biosynthesis, glutamate => proline (module M00015, complete in this genome)
1) L-Glutamate <=> L-Glutamyl 5-phosphate. ATP + L-Glutamate <=> ADP + L-Glutamyl 5-phosphate (R00239, EC 2.7.2.11). Catalysed by glutamate 5-kinase: Sde_1011.
2) L-Glutamyl 5-phosphate <=> L-Glutamate 5-semialdehyde. L-Glutamate 5-semialdehyde + Orthophosphate + NADP+ <=> L-Glutamyl 5-phosphate + NADPH + H+ (R03313, EC 1.2.1.41). Catalysed by glutamate-5-semialdehyde dehydrogenase: Sde_3345.
3) L-Glutamate 5-semialdehyde <=> (S)-1-Pyrroline-5-carboxylate. L-Glutamate 5-semialdehyde <=> (S)-1-Pyrroline-5-carboxylate + H2O (R03314). Non-enzymatic.
4) (S)-1-Pyrroline-5-carboxylate <=> L-Proline. L-Proline + NADP+ <=> (S)-1-Pyrroline-5-carboxylate + NADPH + H+ (R01251, EC 1.5.1.2). Catalysed by pyrroline-5-carboxylate reductase: Sde_3642.

Dissimilatory nitrate reduction, nitrate => ammonia (module M00530, complete in this genome)
1) Nitrate <=> Nitrite. Nitrite + Acceptor + H2O <=> Nitrate + Reduced acceptor (R00798, EC 1.7.99.-). Catalysed by assimilatory nitrate reductase catalytic subunit: Sde_0764; nitrate reductase (cytochrome): Sde_0084; nitrate reductase (cytochrome), electron transfer subunit: Sde_0085. Alternatively: 2 Ferrocytochrome + Nitrate <=> 2 Ferricytochrome + Nitrite + H2O (R03071, EC 1.9.6.1). Catalysed by nitrate reductase (cytochrome): Sde_0084.
2) Nitrite <=> Ammonia. Ammonia + 3 NAD+ + 2 H2O <=> Nitrite + 3 NADH + 3 H+ (R00787, EC 1.7.1.15, 1.7.1.4). Catalysed by nitrite reductase (NADH) large subunit: Sde_2355; nitrite reductase (NADH) small subunit: Sde_2354; nitrite reductase [NAD(P)H] large subunit: Sde_0763.

Phosphatidylethanolamine (PE) biosynthesis, PA => PS => PE (module M00093, complete in this genome)
1) Phosphatidate <=> CDP-diacylglycerol. CTP + Phosphatidate <=> Diphosphate + CDP-diacylglycerol (R01799, EC 2.7.7.41). Catalysed by phosphatidate cytidylyltransferase: Sde_0690, Sde_2592.
2) CDP-diacylglycerol <=> Phosphatidylserine. CDP-diacylglycerol + L-Serine <=> CMP + Phosphatidylserine (R01800, EC 2.7.8.8). Catalysed by CDP-diacylglycerol---serine O-phosphatidyltransferase: Sde_0691, Sde_2538, Sde_2858.
3) Phosphatidylserine <=> Phosphatidylethanolamine. Phosphatidylserine <=> Phosphatidylethanolamine + CO2 (R02055, EC 4.1.1.65). Catalysed by phosphatidylserine decarboxylase: Sde_2679.

Arginine biosynthesis, ornithine => arginine (module M00844, complete in this genome)
1) Carbamoyl phosphate + L-Ornithine <=> L-Citrulline. Carbamoyl phosphate + L-Ornithine <=> Orthophosphate + L-Citrulline (R01398, EC 2.1.3.3). Catalysed by ornithine carbamoyltransferase: Sde_2441.
2) L-Citrulline + L-Aspartate <=> N-(L-Arginino)succinate. ATP + L-Citrulline + L-Aspartate <=> AMP + Diphosphate + N-(L-Arginino)succinate (R01954, EC 6.3.4.5). Catalysed by argininosuccinate synthase: Sde_2423.
3) N-(L-Arginino)succinate <=> L-Arginine + Fumarate. N-(L-Arginino)succinate <=> Fumarate + L-Arginine (R01086, EC 4.3.2.1). Catalysed by argininosuccinate lyase: Sde_3670.

Cysteine biosynthesis, serine => cysteine (module M00021, complete in this genome)
1) L-Serine <=> O-Acetyl-L-serine. L-Serine + Acetyl-CoA <=> O-Acetyl-L-serine + CoA (R00586, EC 2.3.1.30). Catalysed by serine O-acetyltransferase: Sde_1084.
2) O-Acetyl-L-serine + Hydrogen sulfide <=> L-Cysteine. O-Acetyl-L-serine + Hydrogen sulfide <=> L-Cysteine + Acetate (R00897, EC 2.5.1.47). Catalysed by cysteine synthase: Sde_2901.

Glutathione biosynthesis, glutamate => glutathione (module M00118, complete in this genome)
1) L-Glutamate <=> gamma-L-Glutamyl-L-cysteine. ATP + L-Glutamate + L-Cysteine <=> ADP + Orthophosphate + gamma-L-Glutamyl-L-cysteine (R00894, EC 6.3.2.2). Catalysed by glutamate---cysteine ligase: Sde_3583.
2) gamma-L-Glutamyl-L-cysteine <=> Glutathione. ATP + gamma-L-Glutamyl-L-cysteine + Glycine <=> ADP + Orthophosphate + Glutathione (R00497, EC 6.3.2.3). Catalysed by glutathione synthase: Sde_3635.

Glycogen degradation, glycogen => glucose-6P (module M00855, complete in this genome)
1) Starch <=> D-Glucose 1-phosphate. Starch + Orthophosphate <=> Amylose + D-Glucose 1-phosphate (R02111, EC 2.4.1.1). Catalysed by glycogen phosphorylase: Sde_0989; 4-alpha-glucanotransferase: Sde_0986; pullulanase: pul13A (Sde_0560).
2) D-Glucose 1-phosphate <=> D-Glucose 6-phosphate (R08639, EC 5.4.2.2). Catalysed by phosphoglucomutase: Sde_1254; phosphomannomutase / phosphoglucomutase: Sde_3676.

GDP-L-Fuc biosynthesis, GDP-Man => GDP-L-Fuc (module M01016, complete in this genome)
1) GDP-mannose <=> GDP-4-dehydro-6-deoxy-D-mannose. GDP-mannose <=> GDP-4-dehydro-6-deoxy-D-mannose + H2O (R00888, EC 4.2.1.47). Catalysed by GDPmannose 4,6-dehydratase: Sde_2117.
2) GDP-4-dehydro-6-deoxy-D-mannose <=> GDP-L-fucose. GDP-L-fucose + NADP+ <=> GDP-4-dehydro-6-deoxy-D-mannose + NADPH + H+ (R05692, EC 1.1.1.271). Catalysed by GDP-L-fucose synthase: Sde_2116.

UDP-GlcA/GalA biosynthesis, UDP-Glc => UDP-GlcA => UDP-GalA (module M00999, complete in this genome)
1) UDP-glucose <=> UDP-glucuronate. UDP-glucose + H2O + 2 NAD+ <=> UDP-glucuronate + 2 NADH + 2 H+ (R00286, EC 1.1.1.22). Catalysed by UDPglucose 6-dehydrogenase: Sde_2115.
2) UDP-glucuronate <=> UDP-D-galacturonate (R01385, EC 5.1.3.6). Catalysed by UDP-glucuronate 4-epimerase: Sde_0618.

KDO2-lipid A biosynthesis, Raetz pathway, LpxL-LpxM type (module M00060, partly present)
1) UDP-N-acetyl-alpha-D-glucosamine <=> UDP-3-O-(3-hydroxytetradecanoyl)-N-acetylglucosamine. (3R)-3-Hydroxytetradecanoyl-[acyl-carrier protein] + UDP-N-acetyl-alpha-D-glucosamine <=> Acyl-carrier protein + UDP-3-O-(3-hydroxytetradecanoyl)-N-acetylglucosamine (R04567, EC 2.3.1.129). Catalysed by UDP-N-acetylglucosamine acyltransferase: Sde_2585.
2) UDP-3-O-(3-hydroxytetradecanoyl)-N-acetylglucosamine <=> UDP-3-O-(3-hydroxytetradecanoyl)-D-glucosamine. UDP-3-O-(3-hydroxytetradecanoyl)-N-acetylglucosamine + H2O <=> UDP-3-O-(3-hydroxytetradecanoyl)-D-glucosamine + Acetate (R04587, EC 3.5.1.108). Catalysed by UDP-3-O-[3-hydroxymyristoyl] N-acetylglucosamine deacetylase: lpx11A (Sde_0854).
3) UDP-3-O-(3-hydroxytetradecanoyl)-D-glucosamine <=> UDP-2,3-bis(3-hydroxytetradecanoyl)glucosamine. UDP-3-O-(3-hydroxytetradecanoyl)-D-glucosamine + (3R)-3-Hydroxytetradecanoyl-[acyl-carrier protein] <=> UDP-2,3-bis(3-hydroxytetradecanoyl)glucosamine + Acyl-carrier protein (R04550, EC 2.3.1.191). Catalysed by UDP-3-O-[3-hydroxymyristoyl] glucosamine N-acyltransferase: Sde_2587.
4) UDP-2,3-bis(3-hydroxytetradecanoyl)glucosamine <=> Lipid X. UDP-2,3-bis(3-hydroxytetradecanoyl)glucosamine + H2O <=> UMP + Lipid X (R04549, EC 3.6.1.54). Catalysed by UDP-2,3-diacylglucosamine hydrolase: Sde_1900.
5) UDP-2,3-bis(3-hydroxytetradecanoyl)glucosamine + Lipid X <=> Lipid A disaccharide. UDP-2,3-bis(3-hydroxytetradecanoyl)glucosamine + Lipid X <=> UDP + Lipid A disaccharide (R04606, EC 2.4.1.182). Catalysed by lipid-A-disaccharide synthase: Sde_2584.
6) Lipid A disaccharide <=> 2,3,2'3'-Tetrakis(3-hydroxytetradecanoyl)-D-glucosaminyl-1,6-beta-D-glucosamine 1,4'-bisphosphate. ATP + Lipid A disaccharide <=> ADP + 2,3,2'3'-Tetrakis(3-hydroxytetradecanoyl)-D-glucosaminyl-1,6-beta-D-glucosamine 1,4'-bisphosphate (R04657, EC 2.7.1.130). Catalysed by tetraacyldisaccharide 4'-kinase: Sde_2059.
7) 2,3,2'3'-Tetrakis(3-hydroxytetradecanoyl)-D-glucosaminyl-1,6-beta-D-glucosamine 1,4'-bisphosphate <=> 3-Deoxy-D-manno-octulosonyl-lipid IV(A). 2,3,2'3'-Tetrakis(3-hydroxytetradecanoyl)-D-glucosaminyl-1,6-beta-D-glucosamine 1,4'-bisphosphate + CMP-3-deoxy-D-manno-octulosonate <=> 3-Deoxy-D-manno-octulosonyl-lipid IV(A) + CMP (R04658, EC 2.4.99.12). Catalysed by 3-deoxy-D-manno-octulosonic-acid transferase: Sde_0386.
8) 3-Deoxy-D-manno-octulosonyl-lipid IV(A) <=> KDO2-lipid IVA. 3-Deoxy-D-manno-octulosonyl-lipid IV(A) + CMP-3-deoxy-D-manno-octulosonate <=> KDO2-lipid IVA + CMP (R05074, EC 2.4.99.13). Catalysed by 3-deoxy-D-manno-octulosonic-acid transferase: Sde_0386.
9) KDO2-lipid IVA <=> Lauroyl-KDO2-lipid IV(A). Dodecanoyl-[acyl-carrier protein] + KDO2-lipid IVA <=> Lauroyl-KDO2-lipid IV(A) + Acyl-carrier protein (R05146, EC 2.3.1.241). Catalysed by Kdo2-lipid IVA lauroyltransferase/acyltransferase: htrB (Sde_0014), Sde_2623.
10) Lauroyl-KDO2-lipid IV(A) <=> KDO2-lipid A. Reaction R05075. No gene is listed for this step.

Reductive citrate cycle (Arnon-Buchanan cycle) (module M00173, partly present)
1) Acetyl-CoA <=> Pyruvate. Reaction R01196 or R10866. No gene is listed for this step.
2) Pyruvate <=> Phosphoenolpyruvate. ATP + Pyruvate + H2O <=> AMP + Phosphoenolpyruvate + Orthophosphate (R00199, EC 2.7.9.2). Catalysed by pyruvate, water dikinase: Sde_3872.
3) Phosphoenolpyruvate <=> Oxaloacetate. Orthophosphate + Oxaloacetate <=> H2O + Phosphoenolpyruvate + CO2 (R00345, EC 4.1.1.31). Catalysed by phosphoenolpyruvate carboxylase: Sde_3380.
4) Oxaloacetate <=> (S)-Malate. Reaction R00342 (Sde_1659), as in step 10 of module M00009.
5) (S)-Malate <=> Fumarate. Reaction R01082 (Sde_0888, Sde_1992), as in step 9 of module M00009.
6) Fumarate <=> Succinate. Reaction R02164 (Sde_2108, Sde_2107, Sde_2110, Sde_2109), as in step 8 of module M00009.
7) Succinate <=> Succinyl-CoA. Reaction R00405 (Sde_2102, Sde_2103), as in step 7 of module M00009.
8) Succinyl-CoA <=> 2-Oxoglutarate. Reaction R01197. No gene is listed for this step.
9) 2-Oxoglutarate <=> Isocitrate. Reaction R00267 (Sde_1684), as in step 3 of module M00009.
10) Isocitrate <=> cis-Aconitate. Reaction R01900 (Sde_1991, Sde_1893), as in step 2 of module M00009.
11) cis-Aconitate <=> Citrate. Reaction R01325 (Sde_1991, Sde_1893), as in step 2 of module M00009.
12) Citrate <=> (3S)-Citryl-CoA. Reaction R01322. No gene is listed for this step.
13) (3S)-Citryl-CoA <=> Oxaloacetate + Acetyl-CoA. Reaction R00354. No gene is listed for this step.

Riboflavin biosynthesis, plants and bacteria, GTP => riboflavin/FMN/FAD (module M00125, partly present)
1) GTP <=> 2,5-Diamino-6-(5-phospho-D-ribosylamino)pyrimidin-4(3H)-one. GTP + 4 H2O <=> Formate + 2,5-Diamino-6-(5-phospho-D-ribosylamino)pyrimidin-4(3H)-one + 2 Orthophosphate (R00425, EC 3.5.4.25). Catalysed by GTP cyclohydrolase II: ribA (Sde_3450); 3,4-dihydroxy 2-butanone 4-phosphate synthase / GTP cyclohydrolase II: ribBA (Sde_3456).
2) 2,5-Diamino-6-(5-phospho-D-ribosylamino)pyrimidin-4(3H)-one <=> 5-Amino-6-(5'-phosphoribosylamino)uracil. 2,5-Diamino-6-(5-phospho-D-ribosylamino)pyrimidin-4(3H)-one + H2O <=> 5-Amino-6-(5'-phosphoribosylamino)uracil + Ammonia (R03459, EC 3.5.4.26). Catalysed by diaminohydroxyphosphoribosylaminopyrimidine deaminase / 5-amino-6-(5-phosphoribosylamino)uracil reductase: ribD (Sde_3458).
3) 5-Amino-6-(5'-phosphoribosylamino)uracil <=> 5-Amino-6-(5'-phospho-D-ribitylamino)uracil. 5-Amino-6-(5'-phospho-D-ribitylamino)uracil + NADP+ <=> 5-Amino-6-(5'-phosphoribosylamino)uracil + NADPH + H+ (R03458, EC 1.1.1.193). Catalysed by diaminohydroxyphosphoribosylaminopyrimidine deaminase / 5-amino-6-(5-phosphoribosylamino)uracil reductase: ribD.
4) 5-Amino-6-(5'-phospho-D-ribitylamino)uracil <=> 5-Amino-6-(1-D-ribitylamino)uracil. Reaction R07280. No gene is listed for this step.
5) New starting compound: D-Ribulose 5-phosphate <=> L-3,4-Dihydroxybutan-2-one 4-phosphate. D-Ribulose 5-phosphate <=> L-3,4-Dihydroxybutan-2-one 4-phosphate + Formate (R07281, EC 4.1.99.12). Catalysed by 3,4-dihydroxy 2-butanone 4-phosphate synthase / GTP cyclohydrolase II: ribBA.
6) 5-Amino-6-(1-D-ribitylamino)uracil + L-3,4-Dihydroxybutan-2-one 4-phosphate <=> 6,7-Dimethyl-8-(D-ribityl)lumazine. 5-Amino-6-(1-D-ribitylamino)uracil + L-3,4-Dihydroxybutan-2-one 4-phosphate <=> 6,7-Dimethyl-8-(D-ribityl)lumazine + 2 H2O + Orthophosphate (R04457, EC 2.5.1.78). Catalysed by 6,7-dimethyl-8-ribityllumazine synthase: ribH (Sde_3455).
7) 6,7-Dimethyl-8-(D-ribityl)lumazine <=> Riboflavin. 2 6,7-Dimethyl-8-(D-ribityl)lumazine <=> Riboflavin + 5-Amino-6-(1-D-ribitylamino)uracil (R00066, EC 2.5.1.9). Catalysed by riboflavin synthase: ribE (Sde_3457).
8) Riboflavin <=> FMN. ATP + Riboflavin <=> ADP + FMN (R00549, EC 2.7.1.26). Catalysed by riboflavin kinase / FMN adenylyltransferase: Sde_2567.
9) FMN <=> FAD. ATP + FMN <=> Diphosphate + FAD (R00161, EC 2.7.7.2). Catalysed by riboflavin kinase / FMN adenylyltransferase: Sde_2567.

Methionine biosynthesis, aspartate => homoserine => methionine (module M00017, partly present)
1) L-Aspartate <=> 4-Phospho-L-aspartate. Reaction R00480 (Sde_1192, Sde_1300), as in step 1 of module M00016.
2) 4-Phospho-L-aspartate <=> L-Aspartate 4-semialdehyde. Reaction R02291 (Sde_2083), as in step 2 of module M00016.
3) L-Aspartate 4-semialdehyde <=> L-Homoserine. Reaction R01773 (Sde_1209), as in step 3 of module M00018. Alternatively: Reaction R01775 (Sde_1209), as in step 3 of module M00018.
4) L-Homoserine <=> O-Succinyl-L-homoserine. Succinyl-CoA + L-Homoserine <=> CoA + O-Succinyl-L-homoserine (R01777, EC 2.3.1.46). Catalysed by homoserine O-acetyltransferase/O-succinyltransferase: Sde_3644.
5) O-Succinyl-L-homoserine <=> L-Cystathionine. Reaction R03260. No gene is listed for this step.
6) From the product of step 3: L-Homoserine <=> O-Phospho-L-homoserine. Reaction R01771 (Sde_1670), as in step 4 of module M00018.
7) O-Phospho-L-homoserine <=> L-Cystathionine. Reaction R13363. No gene is listed for this step.
8) L-Cystathionine <=> L-Homocysteine. Reaction R01286. No gene is listed for this step.
9) L-Homocysteine <=> L-Methionine. 5-Methyltetrahydrofolate + L-Homocysteine <=> Tetrahydrofolate + L-Methionine (R00946, EC 2.1.1.13). Catalysed by 5-methyltetrahydrofolate--homocysteine methyltransferase: Sde_2010. Alternatively: 5-Methyltetrahydropteroyltri-L-glutamate + L-Homocysteine <=> Tetrahydropteroyltri-L-glutamate + L-Methionine (R04405, EC 2.1.1.14). Catalysed by 5-methyltetrahydropteroyltriglutamate--homocysteine methyltransferase: Sde_0638.

Cobalamin biosynthesis, cobyrinate a,c-diamide => cobalamin (module M00122, partly present)
1) Cob(II)yrinate a,c diamide <=> Adenosyl cobyrinate a,c diamide. 2 ATP + 2 Cob(II)yrinate a,c diamide + [Reduced NADPH---hemoprotein reductase] <=> 2 Triphosphate + 2 Adenosyl cobyrinate a,c diamide + [Oxidized NADPH---hemoprotein reductase] (R12184, EC 2.5.1.17). Catalysed by cob(I)alamin adenosyltransferase: Sde_0629.
2) Adenosyl cobyrinate a,c diamide <=> Adenosyl cobyrinate hexaamide. Adenosyl cobyrinate a,c diamide + 4 L-Glutamine + 4 ATP + 4 H2O <=> Adenosyl cobyrinate hexaamide + 4 L-Glutamate + 4 Orthophosphate + 4 ADP (R05225, EC 6.3.5.10). Catalysed by adenosylcobyric acid synthase: Sde_0240.
3) Adenosyl cobyrinate hexaamide <=> Adenosyl cobinamide. Reaction R07302. No gene is listed for this step.
4) Adenosyl cobinamide <=> Adenosyl cobinamide phosphate. Adenosyl cobinamide + ATP <=> Adenosyl cobinamide phosphate + ADP (R05221, EC 2.7.1.156). Catalysed by adenosylcobinamide kinase / adenosylcobinamide-phosphate guanylyltransferase: Sde_3204. Alternatively: Adenosyl cobinamide + GTP <=> Adenosyl cobinamide phosphate + GDP (R06558, EC 2.7.1.156). Catalysed by adenosylcobinamide kinase / adenosylcobinamide-phosphate guanylyltransferase: Sde_3204.
5) Adenosyl cobinamide phosphate <=> Adenosine-GDP-cobinamide. Adenosyl cobinamide phosphate + GTP <=> Adenosine-GDP-cobinamide + Diphosphate (R05222, EC 2.7.7.62). Catalysed by adenosylcobinamide kinase / adenosylcobinamide-phosphate guanylyltransferase: Sde_3204.
